A KEGG organism pathway
Organism: Variovorax sp. PAMC28562 (Prokaryotes > Bacteria > Betaproteobacteria > Variovorax)
Genes are placed on KEGG's reference pathway by orthology. The organism may not use every step.

## Reaction sequence 1
Step 1: D-Fructose 6-phosphate => D-Glucosamine 6-phosphate. L-Glutamine + D-Fructose 6-phosphate <=> L-Glutamate + D-Glucosamine 6-phosphate (R00768, EC 2.6.1.16). Catalysed by glutamine---fructose-6-phosphate transaminase (isomerizing): glmS (H7F36_09435).
Step 2: D-Glucosamine 6-phosphate <=> alpha-D-Glucosamine 1-phosphate. alpha-D-Glucosamine 1-phosphate <=> D-Glucosamine 6-phosphate (R02060, EC 5.4.2.10). Catalysed by phosphoglucosamine mutase: glmM (H7F36_18650).
Step 3: alpha-D-Glucosamine 1-phosphate => N-Acetyl-alpha-D-glucosamine 1-phosphate. Acetyl-CoA + alpha-D-Glucosamine 1-phosphate <=> CoA + N-Acetyl-alpha-D-glucosamine 1-phosphate (R05332, EC 2.3.1.157). Catalysed by bifunctional UDP-N-acetylglucosamine pyrophosphorylase / glucosamine-1-phosphate N-acetyltransferase: glmU (H7F36_09425).
Step 4: N-Acetyl-alpha-D-glucosamine 1-phosphate => UDP-N-acetyl-alpha-D-glucosamine. UTP + N-Acetyl-alpha-D-glucosamine 1-phosphate <=> Diphosphate + UDP-N-acetyl-alpha-D-glucosamine (R00416, EC 2.7.7.23). Catalysed by bifunctional UDP-N-acetylglucosamine pyrophosphorylase / glucosamine-1-phosphate N-acetyltransferase: glmU.
Step 5: UDP-N-acetyl-alpha-D-glucosamine => UDP-N-acetyl-3-(1-carboxyvinyl)-D-glucosamine. Phosphoenolpyruvate + UDP-N-acetyl-alpha-D-glucosamine <=> UDP-N-acetyl-3-(1-carboxyvinyl)-D-glucosamine + Orthophosphate (R00660, EC 2.5.1.7). Catalysed by UDP-N-acetylglucosamine 1-carboxyvinyltransferase: murA (H7F36_10085).
Step 6: UDP-N-acetyl-3-(1-carboxyvinyl)-D-glucosamine => UDP-N-acetylmuramate. UDP-N-acetylmuramate + NAD+ <=> UDP-N-acetyl-3-(1-carboxyvinyl)-D-glucosamine + NADH + H+ (R03191, EC 1.3.1.98). Catalysed by UDP-N-acetylmuramate dehydrogenase: murB (H7F36_11630). Alternatively: UDP-N-acetylmuramate + NADP+ <=> UDP-N-acetyl-3-(1-carboxyvinyl)-D-glucosamine + NADPH + H+ (R03192, EC 1.3.1.98). Catalysed by UDP-N-acetylmuramate dehydrogenase: murB.

## Reaction sequence 2
Step 1: 1,6-Anhydro-N-acetyl-beta-muramate => N-Acetylmuramic acid 6-phosphate. ATP + 1,6-Anhydro-N-acetyl-beta-muramate + H2O <=> ADP + N-Acetylmuramic acid 6-phosphate (R12755, EC 2.7.1.170). Catalysed by anhydro-N-acetylmuramic acid kinase: H7F36_02155.
Step 2: N-Acetylmuramic acid 6-phosphate => N-Acetylmuramate. N-Acetylmuramic acid 6-phosphate + H2O <=> N-Acetylmuramate + Orthophosphate (R11785, EC 3.1.3.105). Catalysed by N-acetyl-D-muramate 6-phosphate phosphatase: H7F36_12210.
Step 3: N-Acetylmuramate => N-Acetylmuramic acid alpha-1-phosphate. N-Acetylmuramate + ATP <=> N-Acetylmuramic acid alpha-1-phosphate + ADP (R11024, EC 2.7.1.221). Catalysed by N-acetylmuramate 1-kinase: H7F36_05445.
Step 4: N-Acetylmuramic acid alpha-1-phosphate => UDP-N-acetylmuramate. N-Acetylmuramic acid alpha-1-phosphate + UTP <=> UDP-N-acetylmuramate + Diphosphate (R11025, EC 2.7.7.99). Catalysed by N-acetyl-alpha-D-muramate 1-phosphate uridylyltransferase: H7F36_05340.

## Reaction sequence 3
Step 1: alpha-D-Glucose => alpha-D-Glucose 6-phosphate. ATP + alpha-D-Glucose <=> ADP + alpha-D-Glucose 6-phosphate (R01786, EC 2.7.1.2). Catalysed by glucokinase: H7F36_09370.
Step 2: alpha-D-Glucose 6-phosphate <=> D-Glucose 1-phosphate. D-Glucose 1-phosphate <=> alpha-D-Glucose 6-phosphate (R00959, EC 5.4.2.2). Catalysed by phosphoglucomutase: H7F36_16520.
Step 3: D-Glucose 1-phosphate <=> UDP-glucose. UTP + D-Glucose 1-phosphate <=> Diphosphate + UDP-glucose (R00289, EC 2.7.7.9). Catalysed by UTP--glucose-1-phosphate uridylyltransferase: galU (H7F36_00305).

## Reaction sequence 4
Step 1: D-Fructose 6-phosphate <=> D-Mannose 6-phosphate. D-Mannose 6-phosphate <=> D-Fructose 6-phosphate (R00772, EC 5.3.1.8). Catalysed by mannose-1-phosphate guanylyltransferase / mannose-6-phosphate isomerase: H7F36_08475, H7F36_21890.
Step 2: D-Mannose 6-phosphate <=> D-Mannose 1-phosphate (R01818, EC 5.4.2.8). Catalysed by phosphomannomutase: H7F36_12705.
Step 3: D-Mannose 1-phosphate <=> GDP-mannose. GTP + D-Mannose 1-phosphate <=> Diphosphate + GDP-mannose (R00885, EC 2.7.7.13). Catalysed by mannose-1-phosphate guanylyltransferase / mannose-6-phosphate isomerase: H7F36_08475, H7F36_21890.

## Further reactions
* UDP-glucose <=> UDP-alpha-D-galactose (R00291, EC 5.1.3.2). Catalysed by UDP-glucose 4-epimerase: galE (H7F36_15345).
* N-Acetyl-D-glucosamine => N-Acetyl-alpha-D-glucosamine 1-phosphate. N-Acetyl-D-glucosamine + ATP <=> N-Acetyl-alpha-D-glucosamine 1-phosphate + ADP (R08968, EC 2.7.1.162, 2.7.1.-). Catalysed by N-acetylmuramate 1-kinase: H7F36_05445.
* Chitobiose => N-Acetyl-D-glucosamine. Chitobiose + H2O <=> 2 N-Acetyl-D-glucosamine (R00022, EC 3.2.1.52). Catalysed by beta-N-acetylhexosaminidase: nagZ (H7F36_21735).
* alpha-D-Glucose 6-phosphate <=> beta-D-Fructose 6-phosphate (R02740, EC 5.3.1.9). Catalysed by glucose-6-phosphate isomerase: pgi (H7F36_09750).
* alpha-D-Glucose 6-phosphate <=> D-Fructose 6-phosphate (R13199, EC 5.3.1.9). Catalysed by glucose-6-phosphate isomerase: pgi.
* D-Glucose 1-phosphate <=> ADP-glucose. ATP + D-Glucose 1-phosphate <=> Diphosphate + ADP-glucose (R00948, EC 2.7.7.27). Catalysed by glucose-1-phosphate adenylyltransferase: glgC (H7F36_03900).
* D-Glucose 1-phosphate <=> CDP-glucose. CTP + D-Glucose 1-phosphate <=> Diphosphate + CDP-glucose (R00956, EC 2.7.7.33). Catalysed by glucose-1-phosphate cytidylyltransferase: rfbF (H7F36_08405).
* D-Glucose 1-phosphate => dTDP-glucose. dTTP + D-Glucose 1-phosphate <=> Diphosphate + dTDP-glucose (R02328, EC 2.7.7.24). Catalysed by glucose-1-phosphate thymidylyltransferase: rfbA (H7F36_08355).
* Arabinan => L-Arabinose. Arabinan + H2O <=> Arabinan + L-Arabinose (R01762, EC 3.2.1.55). Catalysed by alpha-L-arabinofuranosidase: H7F36_17045.
* D-Mannose => D-Mannose 6-phosphate. Protein N(pi)-phospho-L-histidine + D-Mannose <=> Protein histidine + D-Mannose 6-phosphate (R02630, EC 2.7.1.191). Catalysed by mannose PTS system EIIA component: H7F36_06940.
* D-Fructose => D-Fructose 6-phosphate. ATP + D-Fructose <=> ADP + D-Fructose 6-phosphate (R00760, EC 2.7.1.4). Catalysed by fructokinase: H7F36_14580.

The pathway described above: Amino sugar and nucleotide sugar metabolism - Variovorax sp. PAMC28562
KEGG pathway vax00520
Class: Metabolism > Glycan biosynthesis and metabolism

## Modules complete in this genome
* UDP-Glc biosynthesis, Glc => UDP-Glc (M00549)
* UDP-GlcNAc biosynthesis, prokaryotes, Fru-6P => UDP-GlcNAc (M00909)
* UDP-MurNAc biosynthesis, Fru-6P => UDP-MurNAc (M00995)
* UDP-MurNAc biosynthesis, anhMurNAc => UDP-MurNAc (M00996)
* GDP-Man biosynthesis, Fru-6P => GDP-Man (M01000)
